pyruvate fermentation to hexanol (engineered) in Ruminococcus bromii
Subsystem of Generated by homology with MetaCyc database (JunGeng/Microbiota-D3), a genome-scale metabolic model of Ruminococcus bromii. It holds 3 reactions and 5 genes.

1. hexanal dehydrogenase (RXN-12568)
   hexanoyl-CoA + NADH-P-OR-NOP + H+ -> CoA + 1-hexanal + NAD(P)+  (system)
   Genes: WP_092978305.1
   Evidence: PMID 21707101

2. hexanol dehydrogenase (HEXANOL-RXN)
   1-hexanal + NADH + H+ -> 1-hexanol + NAD+  (system)
   Genes: WP_092978305.1

3. pyruvate synthase;pyruvate:ferredoxin oxidoreductase;pyruvate ferredoxin oxidoreductase;pyruvate-ferredoxin oxidoreductase (PYRUFLAVREDUCT-RXN), EC 1.2.7.1
   CoA + 2 Oxidized-ferredoxins + pyruvate <-> acetyl-CoA + CO2 + H+ + 2 Reduced-ferredoxins  (system)
   Genes: WP_092978022.1 or WP_092978026.1 or WP_092978028.1 or WP_092978996.1
   Rhea 12768; KEGG R01196

Genes: WP_092978305.1, WP_092978022.1, WP_092978026.1, WP_092978028.1, WP_092978996.1